One subsystem of blankName (saracardoso/Metabolic_Models), a genome-scale metabolic model of Homo sapiens: 55 reactions and 11 genes.

- AMP + lauroyl-CoA + PPi => ATP + CoA + lauric acid in the endoplasmic reticulum. MAR02942 (EC 6.2.1.3), encoded by ACSL4 or ACSBG1 or ACSL3 or ACSBG2 or SLC27A2 or ACSL1 or ACSL6 or ACSL5 or MEIKIN. Closed in the default model.
- AMP + PPi + tridecanoyl-CoA => ATP + CoA + tridecylic acid in the endoplasmic reticulum. MAR02943 (EC 6.2.1.3), encoded by ACSL4 or ACSBG1 or ACSL3 or ACSBG2 or SLC27A2 or ACSL1 or ACSL6 or ACSL5 or MEIKIN. Closed in the default model.
- AMP + myristoyl-CoA + PPi => ATP + CoA + myristic acid in the endoplasmic reticulum. MAR02944 (EC 6.2.1.3), encoded by ACSL4 or ACSBG1 or ACSL3 or ACSBG2 or SLC27A2 or ACSL1 or ACSL6 or ACSL5 or MEIKIN. Closed in the default model.
- 5-tetradecenoyl-CoA + AMP + PPi => ATP + CoA + physeteric acid in the endoplasmic reticulum. MAR02945 (EC 6.2.1.3), encoded by ACSL4 or ACSBG1 or ACSL3 or ACSBG2 or SLC27A2 or ACSL1 or ACSL6 or ACSL5 or MEIKIN. Closed in the default model.
- (9E)-tetradecenoic acid + ATP + CoA => (9E)-tetradecenoyl-CoA + AMP + PPi in the endoplasmic reticulum. MAR02946 (EC 6.2.1.3), encoded by ACSL4 or ACSBG1 or ACSL3 or ACSBG2 or SLC27A2 or ACSL1 or ACSL6 or ACSL5 or MEIKIN. Closed in the default model.
- (7Z)-tetradecenoic acid + ATP + CoA => (7Z)-tetradecenoyl-CoA + AMP + PPi in the endoplasmic reticulum. MAR02947 (EC 6.2.1.3), encoded by ACSL4 or ACSBG1 or ACSL3 or ACSBG2 or SLC27A2 or ACSL1 or ACSL6 or ACSL5 or MEIKIN. Closed in the default model.
- AMP + pentadecanoyl-CoA + PPi => ATP + CoA + pentadecylic acid in the endoplasmic reticulum. MAR02948 (EC 6.2.1.3), encoded by ACSL4 or ACSBG1 or ACSL3 or ACSBG2 or SLC27A2 or ACSL1 or ACSL6 or ACSL5 or MEIKIN. Closed in the default model.
- AMP + palmitoyl-CoA + PPi <=> ATP + CoA + palmitate in the endoplasmic reticulum. MAR02949 (EC 6.2.1.3), encoded by ACSL4 or ACSBG1 or ACSL3 or ACSBG2 or SLC27A2 or ACSL1 or ACSL6 or ACSL5 or MEIKIN. PMID 8584017, 10548543, 17379924, 17681178, 10548543. KEGG R01280; MetaNetX MNXR99153.
- 7-hexadecenoyl-CoA + AMP + PPi => 7-palmitoleic acid + ATP + CoA in the endoplasmic reticulum. MAR02951 (EC 6.2.1.3), encoded by ACSL4 or ACSBG1 or ACSL3 or ACSBG2 or SLC27A2 or ACSL1 or ACSL6 or ACSL5 or MEIKIN. Closed in the default model.
- AMP + palmitoleoyl-CoA + PPi => ATP + CoA + palmitolate in the endoplasmic reticulum. MAR02952 (EC 6.2.1.3), encoded by ACSL4 or ACSBG1 or ACSL3 or ACSBG2 or SLC27A2 or ACSL1 or ACSL6 or ACSL5 or MEIKIN. PMID 8584017, 9784915, 10479480. MetaNetX MNXR99156. Closed in the default model.
- AMP + heptadecanoyl-CoA + PPi => ATP + CoA + margaric acid in the endoplasmic reticulum. MAR02954 (EC 6.2.1.3), encoded by ACSL4 or ACSBG1 or ACSL3 or ACSBG2 or SLC27A2 or ACSL1 or ACSL6 or ACSL5 or MEIKIN. Closed in the default model.
- (10Z)-heptadecenoic acid + ATP + CoA => (10Z)-heptadecenoyl-CoA + AMP + PPi in the endoplasmic reticulum. MAR02955 (EC 6.2.1.3), encoded by ACSL4 or ACSBG1 or ACSL3 or ACSBG2 or SLC27A2 or ACSL1 or ACSL6 or ACSL5 or MEIKIN. Closed in the default model.
- 9-heptadecenoyl-CoA + AMP + PPi => 9-heptadecylenic acid + ATP + CoA in the endoplasmic reticulum. MAR02956 (EC 6.2.1.3), encoded by ACSL4 or ACSBG1 or ACSL3 or ACSBG2 or SLC27A2 or ACSL1 or ACSL6 or ACSL5 or MEIKIN. Closed in the default model.
- AMP + PPi + stearoyl-CoA => ATP + CoA + stearate in the endoplasmic reticulum. MAR02957 (EC 6.2.1.3), encoded by ACSL4 or ACSBG1 or ACOT2 or ACSL3 or ACSBG2 or SLC27A2 or ACSL1 or ACSL6 or ACOT4 or ACSL5 or MEIKIN. PMID 8584017. Closed in the default model.
- ATP + CoA + oleate => AMP + oleoyl-CoA + PPi in the endoplasmic reticulum. MAR02959 (EC 6.2.1.3), encoded by ACSL4 or ACSBG1 or ACSL3 or ACSBG2 or SLC27A2 or ACSL1 or ACSL6 or ACSL5 or MEIKIN. PMID 8584017. MetaNetX MNXR99168.
- (9E)-octadecenoyl-CoA + AMP + PPi => ATP + CoA + elaidate in the endoplasmic reticulum. MAR02961 (EC 6.2.1.3), encoded by ACSL4 or ACSBG1 or ACSL3 or ACSBG2 or SLC27A2 or ACSL1 or ACSL6 or ACSL5 or MEIKIN. Closed in the default model.
- (13Z)-octadecenoic acid + ATP + CoA => (13Z)-octadecenoyl-CoA + AMP + PPi in the endoplasmic reticulum. MAR02962 (EC 6.2.1.3), encoded by ACSL4 or ACSBG1 or ACSL3 or ACSBG2 or SLC27A2 or ACSL1 or ACSL6 or ACSL5 or MEIKIN. Closed in the default model.
- AMP + cis-vaccenoyl-CoA + PPi => ATP + cis-vaccenic acid + CoA in the endoplasmic reticulum. MAR02963 (EC 6.2.1.3), encoded by ACSL4 or ACSBG1 or ACSL3 or ACSBG2 or SLC27A2 or ACSL1 or ACSL6 or ACSL5 or MEIKIN. Closed in the default model.
- (6Z,9Z)-octadecadienoic acid + ATP + CoA => (6Z,9Z)-octadecadienoyl-CoA + AMP + PPi in the endoplasmic reticulum. MAR02964 (EC 6.2.1.3), encoded by ACSL4 or ACSBG1 or ACSL3 or ACSBG2 or SLC27A2 or ACSL1 or ACSL6 or ACSL5 or MEIKIN. Closed in the default model.
- AMP + nonadecanoyl-CoA + PPi => ATP + CoA + nonadecylic acid in the endoplasmic reticulum. MAR02965 (EC 6.2.1.3), encoded by ACSL4 or ACSBG1 or ACSL3 or ACSBG2 or SLC27A2 or ACSL1 or ACSL6 or ACSL5 or MEIKIN. Closed in the default model.
- AMP + eicosanoyl-CoA + PPi => ATP + CoA + eicosanoate in the endoplasmic reticulum. MAR02966 (EC 6.2.1.3), encoded by ACSL4 or ACSBG1 or ACSL3 or ACSBG2 or SLC27A2 or ACSL1 or ACSL6 or ACSL5 or MEIKIN. Rhea 46211, 46208. Closed in the default model.
- (11Z)-eicosenoyl-CoA + AMP + PPi => ATP + cis-gondoic acid + CoA in the endoplasmic reticulum. MAR02967 (EC 6.2.1.3), encoded by ACSL4 or ACSBG1 or ACSL3 or ACSBG2 or SLC27A2 or ACSL1 or ACSL6 or ACSL5 or MEIKIN. Closed in the default model.
- (13Z)-eicosenoic acid + ATP + CoA => (13Z)-eicosenoyl-CoA + AMP + PPi in the endoplasmic reticulum. MAR02968 (EC 6.2.1.3), encoded by ACSL4 or ACSBG1 or ACSL3 or ACSBG2 or SLC27A2 or ACSL1 or ACSL6 or ACSL5 or MEIKIN. Closed in the default model.
- 9-eicosenoic acid + ATP + CoA => 9-eicosenoyl-CoA + AMP + PPi in the endoplasmic reticulum. MAR02969 (EC 6.2.1.3), encoded by ACSL4 or ACSBG1 or ACSL3 or ACSBG2 or SLC27A2 or ACSL1 or ACSL6 or ACSL5 or MEIKIN. Closed in the default model.
- (8Z,11Z)-eicosadienoyl-CoA + AMP + PPi => 8,11-eicosadienoic acid + ATP + CoA in the endoplasmic reticulum. MAR02970 (EC 6.2.1.3), encoded by ACSL4 or ACSBG1 or ACSL3 or ACSBG2 or SLC27A2 or ACSL1 or ACSL6 or ACSL5 or MEIKIN. Closed in the default model.
- (5Z,8Z,11Z)-eicosatrienoyl-CoA + AMP + PPi => ATP + CoA + mead acid in the endoplasmic reticulum. MAR02971 (EC 6.2.1.3), encoded by ACSL4 or ACSBG1 or ACSL3 or ACSBG2 or SLC27A2 or ACSL1 or ACSL6 or ACSL5 or MEIKIN. Closed in the default model.
- AMP + heneicosanoyl-CoA + PPi => ATP + CoA + henicosanoic acid in the endoplasmic reticulum. MAR02972 (EC 6.2.1.3), encoded by ACSL4 or ACSBG1 or ACSL3 or ACSBG2 or SLC27A2 or ACSL1 or ACSL6 or ACSL5 or MEIKIN. Closed in the default model.
- AMP + docosanoyl-CoA + PPi => ATP + behenic acid + CoA in the endoplasmic reticulum. MAR02973 (EC 6.2.1.3), encoded by ACSL4 or ACSBG1 or ACSL3 or ACSBG2 or SLC27A2 or ACSL1 or ACSL6 or ACSL5 or MEIKIN. Closed in the default model.
- (13Z)-docosenoyl-CoA + AMP + PPi => ATP + cis-erucic acid + CoA in the endoplasmic reticulum. MAR02974 (EC 6.2.1.3), encoded by ACSL4 or ACSBG1 or ACSL3 or ACSBG2 or SLC27A2 or ACSL1 or ACSL6 or ACSL5 or MEIKIN. Closed in the default model.
- (11Z)-docosenoyl-CoA + AMP + PPi => ATP + cis-cetoleic acid + CoA in the endoplasmic reticulum. MAR02975 (EC 6.2.1.3), encoded by ACSL4 or ACSBG1 or ACSL3 or ACSBG2 or SLC27A2 or ACSL1 or ACSL6 or ACSL5 or MEIKIN. Closed in the default model.
- AMP + PPi + tricosanoyl-CoA => ATP + CoA + tricosanoic acid in the endoplasmic reticulum. MAR02976 (EC 6.2.1.3), encoded by ACSL4 or ACSBG1 or ACSL3 or ACSBG2 or SLC27A2 or ACSL1 or ACSL6 or ACSL5 or MEIKIN. Closed in the default model.
- AMP + PPi + tetracosanoyl-CoA => ATP + CoA + lignocerate in the endoplasmic reticulum. MAR02977 (EC 6.2.1.3), encoded by ACSL4 or ACSBG1 or ACSL3 or ACSBG2 or SLC27A2 or ACSL1 or ACSL6 or ACSL5 or MEIKIN. Closed in the default model.
- (15Z)-tetracosenoyl-CoA + AMP + PPi => ATP + CoA + nervonic acid in the endoplasmic reticulum. MAR02978 (EC 6.2.1.3), encoded by ACSL4 or ACSBG1 or ACSL3 or ACSBG2 or SLC27A2 or ACSL1 or ACSL6 or ACSL5 or MEIKIN. Closed in the default model.
- AMP + hexacosanoyl-CoA + PPi => ATP + cerotic acid + CoA in the endoplasmic reticulum. MAR02979 (EC 6.2.1.3), encoded by ACSL4 or ACSBG1 or ACSL3 or ACSBG2 or SLC27A2 or ACSL1 or ACSL6 or ACSL5 or MEIKIN. Closed in the default model.
- AMP + hexacosenoyl-CoA + PPi => ATP + CoA + ximenic acid in the endoplasmic reticulum. MAR02980 (EC 6.2.1.3), encoded by ACSL4 or ACSBG1 or ACSL3 or ACSBG2 or SLC27A2 or ACSL1 or ACSL6 or ACSL5 or MEIKIN. Closed in the default model.
- AMP + linolenoyl-CoA + PPi => ATP + CoA + linolenate in the endoplasmic reticulum. MAR02981 (EC 6.2.1.3), encoded by ACSL4 or ACSBG1 or ACSL3 or ACSBG2 or SLC27A2 or ACSL1 or ACSL6 or ACSL5 or MEIKIN. Closed in the default model.
- (6Z,9Z,12Z,15Z)-octadecatetraenoyl-CoA + AMP + PPi => ATP + CoA + stearidonic acid in the endoplasmic reticulum. MAR02982 (EC 6.2.1.3), encoded by ACSL4 or ACSBG1 or ACSL3 or ACSBG2 or SLC27A2 or ACSL1 or ACSL6 or ACSL5 or MEIKIN. Closed in the default model.
- (8Z,11Z,14Z,17Z)-eicosatetraenoyl-CoA + AMP + PPi => ATP + CoA + omega-3-arachidonic acid in the endoplasmic reticulum. MAR02983 (EC 6.2.1.3), encoded by ACSL4 or ACSBG1 or ACSL3 or ACSBG2 or SLC27A2 or ACSL1 or ACSL6 or ACSL5 or MEIKIN. Closed in the default model.
- (5Z,8Z,11Z,14Z,17Z)-eicosapentaenoyl-CoA + AMP + PPi => ATP + CoA + EPA in the endoplasmic reticulum. MAR02984 (EC 6.2.1.3), encoded by ACSL4 or ACSBG1 or ACSL3 or ACSBG2 or SLC27A2 or ACSL1 or ACSL6 or ACSL5 or MEIKIN. PMID 10479480, 9784915, 10479480, 9784915. Closed in the default model.
- (7Z,10Z,13Z,16Z,19Z)-docosapentaenoyl-CoA + AMP + PPi => ATP + CoA + DPA in the endoplasmic reticulum. MAR02985 (EC 6.2.1.3), encoded by ACSL4 or ACSBG1 or ACSL3 or ACSBG2 or SLC27A2 or ACSL1 or ACSL6 or ACSL5 or MEIKIN. Closed in the default model.
- (9Z,12Z,15Z,18Z,21Z)-TPA + ATP + CoA => (9Z,12Z,15Z,18Z,21Z)-tetracosapentaenoyl-CoA + AMP + PPi in the endoplasmic reticulum. MAR02986 (EC 6.2.1.3), encoded by ACSL4 or ACSBG1 or ACSL3 or ACSBG2 or SLC27A2 or ACSL1 or ACSL6 or ACSL5 or MEIKIN. Closed in the default model.
- (6Z,9Z,12Z,15Z,18Z,21Z)-THA + ATP + CoA => (6Z,9Z,12Z,15Z,18Z,21Z)-tetracosahexaenoyl-CoA + AMP + PPi in the endoplasmic reticulum. MAR02987 (EC 6.2.1.3), encoded by ACSL4 or ACSBG1 or ACSL3 or ACSBG2 or SLC27A2 or ACSL1 or ACSL6 or ACSL5 or MEIKIN. PMID 9784915, 9784915. Closed in the default model.
- (4Z,7Z,10Z,13Z,16Z,19Z)-docosahexaenoyl-CoA + AMP + PPi => ATP + CoA + DHA in the endoplasmic reticulum. MAR02988 (EC 6.2.1.3), encoded by ACSL4 or ACSBG1 or ACSL3 or ACSBG2 or SLC27A2 or ACSL1 or ACSL6 or ACSL5 or MEIKIN. Closed in the default model.
- (11Z,14Z,17Z)-eicosatrienoic acid + ATP + CoA => (11Z,14Z,17Z)-eicosatrienoyl-CoA + AMP + PPi in the endoplasmic reticulum. MAR02989 (EC 6.2.1.3), encoded by ACSL4 or ACSBG1 or ACSL3 or ACSBG2 or SLC27A2 or ACSL1 or ACSL6 or ACSL5 or MEIKIN. Closed in the default model.
- 13,16,19-docosatrienoic acid + ATP + CoA => 13,16,19-docosatrienoyl-CoA + AMP + PPi in the endoplasmic reticulum. MAR02990 (EC 6.2.1.3), encoded by ACSL4 or ACSBG1 or ACSL3 or ACSBG2 or SLC27A2 or ACSL1 or ACSL6 or ACSL5 or MEIKIN. Closed in the default model.
- AMP + linoleoyl-CoA + PPi <=> ATP + CoA + linoleate in the endoplasmic reticulum. MAR02991 (EC 6.2.1.3), encoded by ACSL4 or ACSBG1 or ACSL3 or ACSBG2 or SLC27A2 or ACSL1 or ACSL6 or ACSL5 or MEIKIN. PMID 8584017.
- AMP + gamma-linolenoyl-CoA + PPi => ATP + CoA + gamma-linolenate in the endoplasmic reticulum. MAR02992 (EC 6.2.1.3), encoded by ACSL4 or ACSBG1 or ACSL3 or ACSBG2 or SLC27A2 or ACSL1 or ACSL6 or ACSL5 or MEIKIN. PMID 8584017. MetaNetX MNXR99177. Closed in the default model.
- AMP + dihomo-gamma-linolenoyl-CoA + PPi => ATP + CoA + dihomo-gamma-linolenate in the endoplasmic reticulum. MAR02994 (EC 6.2.1.3), encoded by ACSL4 or ACSBG1 or ACSL3 or ACSBG2 or SLC27A2 or ACSL1 or ACSL6 or ACSL5 or MEIKIN. Closed in the default model.
- AMP + arachidonyl-CoA + PPi => arachidonate + ATP + CoA in the endoplasmic reticulum. MAR02996 (EC 6.2.1.3), encoded by ACSL4 or ACSBG1 or ACSL3 or ACSBG2 or SLC27A2 or ACSL1 or ACSL6 or ACSL5 or MEIKIN. PMID 8584017, 12525535, 11889465. KEGG R01598. Closed in the default model.
- (7Z,10Z,13Z,16Z)-docosatetraenoyl-CoA + AMP + PPi => adrenic acid + ATP + CoA in the endoplasmic reticulum. MAR02998 (EC 6.2.1.3), encoded by ACSL4 or ACSBG1 or ACSL3 or ACSBG2 or SLC27A2 or ACSL1 or ACSL6 or ACSL5 or MEIKIN. Closed in the default model.
- (9Z,12Z,15Z,18Z)-TTA + ATP + CoA => (9Z,12Z,15Z,18Z)-tetracosatetraenoyl-CoA + AMP + PPi in the endoplasmic reticulum. MAR02999 (EC 6.2.1.3), encoded by ACSL4 or ACSBG1 or ACSL3 or ACSBG2 or SLC27A2 or ACSL1 or ACSL6 or ACSL5 or MEIKIN. Closed in the default model.
- (6Z,9Z,12Z,15Z,18Z)-TPA + ATP + CoA => (6Z,9Z,12Z,15Z,18Z)-tetracosapentaenoyl-CoA + AMP + PPi in the endoplasmic reticulum. MAR03000 (EC 6.2.1.3), encoded by ACSL4 or ACSBG1 or ACSL3 or ACSBG2 or SLC27A2 or ACSL1 or ACSL6 or ACSL5 or MEIKIN. PMID 10479480, 9784915, 10479480, 9784915. Closed in the default model.
- (4Z,7Z,10Z,13Z,16Z)-DPA + ATP + CoA => (4Z,7Z,10Z,13Z,16Z)-docosapentaenoyl-CoA + AMP + PPi in the endoplasmic reticulum. MAR03001 (EC 6.2.1.3), encoded by ACSL4 or ACSBG1 or ACSL3 or ACSBG2 or SLC27A2 or ACSL1 or ACSL6 or ACSL5 or MEIKIN. Closed in the default model.
- (11Z,14Z)-eicosadienoic acid + ATP + CoA => (11Z,14Z)-eicosadienoyl-CoA + AMP + PPi in the endoplasmic reticulum. MAR03002 (EC 6.2.1.3), encoded by ACSL4 or ACSBG1 or ACSL3 or ACSBG2 or SLC27A2 or ACSL1 or ACSL6 or ACSL5 or MEIKIN. Closed in the default model.
- (13Z,16Z)-docosadienoic acid + ATP + CoA => (13Z,16Z)-docosadienoyl-CoA + AMP + PPi in the endoplasmic reticulum. MAR03003 (EC 6.2.1.3), encoded by ACSL4 or ACSBG1 or ACSL3 or ACSBG2 or SLC27A2 or ACSL1 or ACSL6 or ACSL5 or MEIKIN. Closed in the default model.

Subsystem: Fatty acid activation (endoplasmic reticular)